# Cardiolipin Biosynthesis CL(i-12:0/i-12:0/18:2(9Z,11Z)/a-15:0)[rac] (SMP0375954)

Organism: Homo sapiens
Category: Metabolite Pathway / Metabolic

## Summary
Cardiolipin (CL) is an important component of the inner mitochondrial membrane where it constitutes about 20% of the total lipid composition. It is essential for the optimal function of numerous enzymes that are involved in mitochondrial energy metabolism (Wikipedia). Cardiolipin biosynthesis occurs mainly in the mitochondria, but there also exists an alternative synthesis route for CDP-diacylglycerol that takes place in the endoplasmic reticulum. This second route may supplement this pathway. All membrane-localized enzymes are coloured dark green in the image. First, dihydroxyacetone phosphate (or glycerone phosphate) from glycolysis is used by the cytosolic enzyme glycerol-3-phosphate dehydrogenase [NAD(+)] to synthesize sn-glycerol 3-phosphate. Second, the mitochondrial outer membrane enzyme glycerol-3-phosphate acyltransferase esterifies an acyl-group to the sn-1 position of sn-glycerol 3-phosphate to form 1-acyl-sn-glycerol 3-phosphate (lysophosphatidic acid or LPA). Third, the enzyme 1-acyl-sn-glycerol-3-phosphate acyltransferase converts LPA into phosphatidic acid (PA or 1,2-diacyl-sn-glycerol 3-phosphate) by esterifying an acyl-group to the sn-2 position of the glycerol backbone. PA is then transferred to the inner mitochondrial membrane to continue cardiolipin synthesis. Fourth, magnesium-dependent phosphatidate cytidylyltransferase catalyzes the conversion of PA into CDP-diacylglycerol. Fifth, CDP-diacylglycerol--glycerol-3-phosphate 3-phosphatidyltransferase synthesizes phosphatidylglycerophosphate (PGP). Sixth, phosphatidylglycerophosphatase and protein-tyrosine phosphatase dephosphorylates PGP to form phosphatidylglycerol (PG). Last, cardiolipin synthase catalyzes the synthesis of cardiolipin by transferring a phosphatidyl group from a second CDP-diacylglycerol to PG. It requires a divalent metal cation cofactor.

## Proteins
Glycerol-3-phosphate dehydrogenase [NAD(+)], cytoplasmic (GPD1, P21695); 1-Acyl-sn-glycerol-3-phosphate acyltransferase epsilon (AGPAT5, Q9NUQ2); Phosphatidate cytidylyltransferase 2 (CDS2, O95674); CDP-diacylglycerol--glycerol-3-phosphate 3-phosphatidyltransferase, mitochondrial (PGS1, Q32NB8); Phosphatidylglycerophosphatase and protein-tyrosine phosphatase 1 (PTPMT1, Q8WUK0); Cardiolipin synthase (CRLS1, Q9UJA2); Glycerol-3-phosphate acyltransferase

## Genes in the diagram
GPAM

## Metabolites
CDP-DG(18:2(9Z,11Z)/a-15:0); CDP-DG(i-12:0/i-12:0); Coenzyme A; Cytidine monophosphate; Cytidine triphosphate; Dihydroxyacetone phosphate; Glycerol 3-phosphate; Hydrogen Ion; Isododecanoyl-CoA; LysoPA(i-12:0/0:0); NAD; NADH; PA(i-12:0/i-12:0); PG(16:0/16:0); PGP(i-12:0/i-12:0); Phosphate; Pyrophosphate; Water

## Reactions among these elements
1. Dihydroxyacetone phosphate + NADH => Glycerol 3-phosphate + NAD; catalysed by Glycerol-3-phosphate dehydrogenase [NAD(+)], cytoplasmic (GPD1)
2. Isododecanoyl-CoA + Glycerol 3-phosphate => Coenzyme A + LysoPA(i-12:0/0:0); catalysed by Glycerol-3-phosphate acyltransferase (GPAM)
3. LysoPA(i-12:0/0:0) + Isododecanoyl-CoA => PA(i-12:0/i-12:0) + Coenzyme A; catalysed by 1-Acyl-sn-glycerol-3-phosphate acyltransferase epsilon (AGPAT5)
4. Cytidine triphosphate + PA(i-12:0/i-12:0) => Pyrophosphate + CDP-DG(i-12:0/i-12:0); catalysed by Phosphatidate cytidylyltransferase 2 (CDS2)
5. CDP-DG(i-12:0/i-12:0) + Glycerol 3-phosphate => PGP(i-12:0/i-12:0) + Cytidine monophosphate; catalysed by CDP-diacylglycerol--glycerol-3-phosphate 3-phosphatidyltransferase, mitochondrial (PGS1)

## References
PMID 16678169, PMID 21173190, PMID 22409430, PMID 18238778, PMID 16460752, PMID 24549054, PMID 7772607, PMID 14702039, PMID 17974005